One subsystem of GCF_964065435.1_Pediococcus_parvulus_CIRM-BIA2501_protein_gapfilled_noO2_appliedMedium (Shinzen31/content), a genome-scale metabolic model of an organism or community that the file does not name: 44 reactions and 38 genes.
The model file names no subsystems; reactions are grouped by the subsystem or pathway that their identifiers have in BiGG, VMH, KEGG or MetaCyc, so a group may be only a fragment of its pathway.

1. GTP phosphohydrolase (vesicle-releasing), EC 3.6.1.15, 3.6.1.5, 3.6.5.1
   H2O + GTP -> GDP + Phosphate + H+  (cytosol)
   Genes: WP_057783521.1 or WP_260274306.1

2. ATP:AMP phosphotransferase, EC 2.7.4.3
   ATP + AMP + H+ <-> 2 ADP  (cytosol)
   Genes: WP_260267700.1

3. 2'-Deoxyadenosine 5'-diphosphate:oxidized-thioredoxin 2'-oxidoreductase, EC 1.17.4.1
   ADP + trdrd -> dADP + H2O + trdox  (cytosol)
   Genes: (WP_010623241.1 or WP_020923860.1 or WP_229923045.1) and (WP_072533468.1 or WP_068807009.1) and (WP_047021681.1 or WP_367365007.1)

4. dATP:pyruvate 2-O-phosphotransferase, EC 2.7.1.40
   Pyruvate + dATP <-> Phosphoenolpyruvate + H+ + dADP  (cytosol)
   Genes: WP_260274483.1

5. dGTP:pyruvate 2-O-phosphotransferase, EC 2.7.1.40
   Pyruvate + dGTP <-> Phosphoenolpyruvate + H+ + dGDP  (cytosol)
   Genes: WP_260274483.1

6. ATP:(d)GMP phosphotransferase, EC 2.7.4.12, 2.7.4.8
   ATP + H+ + dGMP <-> ADP + dGDP  (cytosol)
   Genes: WP_057783504.1

7. ATP:dAMP phosphotransferase, EC 2.7.4.11, 2.7.4.3
   ATP + H+ + dAMP <-> ADP + dADP  (cytosol)
   Genes: WP_260267700.1

8. 1-(5'-Phosphoribosyl)-5-amino-4-(N-succinocarboxamide)-imidazole AMP-lyase, EC 4.3.2.2
   SAICAR <-> Fumarate + AICAR + H+  (cytosol)
   Genes: WP_057782897.1

9. N6-(1,2-dicarboxyethyl)AMP AMP-lyase (fumarate-forming), EC 4.3.2.2
   Adenylosuccinate <-> AMP + Fumarate  (cytosol)
   Genes: WP_057782897.1 or WP_057782897.1

10. 1-(5'-Phosphoribosyl)-5-amino-4-imidazolecarboxamide:pyrophosphate phosphoribosyltransferase, EC 2.4.2.7
   PPi + H+ + AICAR <-> 5-Amino-4-imidazolecarboxyamide + PRPP  (cytosol)
   Genes: WP_068805549.1

11. XMP:pyrophosphate phosphoribosyltransferase, EC 2.4.2.22, 2.4.2.8
   XAN + PRPP -> XMP + PPi + H+  (cytosol)
   Genes: WP_057782528.1

12. Xanthosine 5'-phosphate phosphohydrolase, EC 3.1.3.5
   H2O + XMP -> Xanthosine + Phosphate  (cytosol)
   Genes: WP_057784555.1

13. Xanthosine ribohydrolase, EC 3.2.2.1, 3.2.2.8
   H2O + Xanthosine <-> D-Ribose + XAN  (cytosol)
   Genes: WP_057783177.1 or WP_367365141.1

14. Guanosine ribohydrolase, EC 3.2.2.1, 3.2.2.8
   Guanosine + H2O <-> D-Ribose + Guanine  (cytosol)
   Genes: WP_057783177.1 or WP_367365141.1

15. Inosine ribohydrolase, EC 3.2.2.1, 3.2.2.2, 3.2.2.8
   H2O + Inosine <-> HYXN + D-Ribose  (cytosol)
   Genes: WP_367365141.1 or WP_057783177.1

16. Adenosine ribohydrolase, EC 3.2.2.1, 3.2.2.7, 3.2.2.8
   H2O + Adenosine <-> D-Ribose + Adenine  (cytosol)
   Genes: WP_367365141.1

17. AMP:diphosphate phospho-D-ribosyltransferase, EC 2.4.2.7, 2.4.2.8
   PRPP + Adenine -> PPi + AMP + H+  (cytosol)
   Genes: WP_068805549.1

18. IMP:diphosphate phospho-D-ribosyltransferase, EC 2.4.2.8
   PRPP + HYXN -> PPi + H+ + IMP  (cytosol)
   Genes: WP_057783549.1

19. IMP:NAD+ oxidoreductase, EC 1.1.1.205
   IMP + H2O + NAD <-> NADH + H+ + XMP  (cytosol)
   Genes: WP_068804780.1

20. Xanthosine-5'-phosphate:L-glutamine amido-ligase (AMP-forming), EC 6.3.5.2
   H2O + ATP + L-Glutamine + XMP -> PPi + AMP + L-Glutamate + 3 H+ + GMP  (cytosol)
   Genes: WP_057784230.1 or WP_057784230.1

21. ATP:GMP phosphotransferase, EC 2.7.4.8
   GMP + ATP + H+ <-> ADP + GDP  (cytosol)
   Genes: WP_057783232.1 or WP_057783504.1

22. Guanosine 5'-monophosphate phosphohydrolase, EC 3.1.3.5
   H2O + GMP -> Phosphate + Guanosine  (cytosol)
   Genes: WP_057784555.1

23. inosine-5'-phosphate:NADP+ oxidoreductase (aminating), EC 1.6.6.8, 1.7.1.7
   NADPH + 2 H+ + GMP -> NADP + NH3 + IMP  (cytosol)
   Genes: WP_260266727.1

24. Inosine 5'-monophosphate phosphohydrolase, EC 3.1.3.5, 3.1.3.99
   H2O + IMP -> Inosine + Phosphate  (cytosol)
   Genes: WP_057784555.1

25. IMP:L-aspartate ligase (GDP-forming), EC 6.3.4.4
   GTP + L-Aspartate + IMP -> Adenylosuccinate + Phosphate + GDP + 2 H+  (cytosol)
   Genes: WP_057782895.1

26. GMP:diphosphate 5-phospho-alpha-D-ribosyltransferase, EC 2.4.2.22, 2.4.2.7, 2.4.2.8
   PRPP + Guanine -> PPi + H+ + GMP  (cytosol)
   Genes: WP_057783549.1

27. Inosine 5'-triphosphate pyrophosphohydrolase, EC 3.6.1.-, 3.6.1.19, 3.6.1.8
   ITP + H2O -> PPi + 2 H+ + IMP  (cytosol)
   Genes: WP_260266824.1

28. guanosine-3',5'-bis(diphosphate) 3'-diphosphohydrolase, EC 3.1.7.2
   Guanosine 3',5'-bis(diphosphate) + H2O -> PPi + GDP  (cytosol)
   Genes: WP_367364885.1

29. 2'-Deoxyguanosine 5'-diphosphate:oxidized-thioredoxin 2'-oxidoreductase, EC 1.17.4.1
   GDP + trdrd -> H2O + dGDP + trdox  (cytosol)
   Genes: WP_057783194.1 or WP_057783702.1 or ((WP_010623241.1 or WP_020923860.1 or WP_229923045.1) and (WP_072533468.1 or WP_068807009.1) and (WP_047021681.1 or WP_367365007.1))

30. ATP:GTP 3'-diphosphotransferase, EC 2.7.6.5
   ATP + GTP -> Guanosine 5'-triphosphate,3'-diphosphate + AMP + 2 H+  (cytosol)
   Genes: WP_260268031.1 or WP_057784618.1 or WP_367364885.1

31. 2',3'-Cyclic GMP 3'-nucleotidohydrolase, EC 3.1.4.16
   2',3'-Cyclic GMP + H2O -> Gp + H+  (cytosol)
   Genes: WP_367365254.1 or WP_260267813.1

32. 2'-Deoxyinosine-5'-triphosphate pyrophosphohydrolase, EC 3.6.1.-, 3.6.1.19
   dITP + H2O -> dIMP + PPi + 2 H+  (cytosol)
   Genes: WP_260266824.1

33. ADPribose ribophosphohydrolase, EC 3.6.1.-, 3.6.1.13, 3.6.1.21
   ADPribose + H2O -> ribose-5-phosphate + AMP + 2 H+  (cytosol)
   Genes: WP_260267819.1 or WP_057783914.1

34. 2',3'-Cyclic AMP 3'-nucleotidohydrolase, EC 3.1.4.16
   2',3'-Cyclic AMP + H2O -> 3'-AMP + H+  (cytosol)
   Genes: WP_367365254.1 or WP_260267813.1

35. rxn04457
   5-Hydroxy-2-oxo-4-ureido-2,5-dihydro-1H-imidazole-5-carboxylate -> CO2 + (R)-Allantoin  (cytosol)

36. XTP pyrophosphohydrolase, EC 3.6.1.-, 3.6.1.19, 3.6.1.66
   XTP + H2O -> PPi + 2 H+ + XMP  (cytosol)
   Genes: WP_260266824.1

37. GTP:pyruvate 2-O-phosphotransferase, EC 2.7.1.40
   Pyruvate + GTP -> GDP + Phosphoenolpyruvate + H+  (cytosol)
   Genes: WP_260274483.1

38. 2'-Deoxyguanosine 5'-triphosphate:oxydized-thioredoxin 2'-oxidoreductase, EC 1.17.4.2
   GTP + trdrd -> H2O + dGTP + trdox  (cytosol)
   Genes: WP_367365260.1

39. 2'-Deoxyadenosine 5'-triphosphate:oxydized-thioredoxin 2'-oxidoreductase, EC 1.17.4.2
   ATP + trdrd -> H2O + dATP + trdox  (cytosol)
   Genes: WP_367365260.1

40. GTP:RNA guanylyltransferase (DNA-directed), EC 2.7.7.48, 2.7.7.6
   PPi -> GTP  (cytosol)
   MetaNetX MNXR106530, MNXR135057

41. ATP:deoxyguanosine 5'-phosphotransferase, EC 2.7.1.113
   Deoxyguanosine + ATP -> ADP + H+ + dGMP  (cytosol)
   Genes: (WP_260267171.1 or WP_068805188.1) and (WP_260267171.1 or WP_068805188.1)

42. 2'-Deoxyguanosine 5'-monophosphate phosphohydrolase, EC 3.1.3.5
   H2O + dGMP -> Phosphate + Deoxyguanosine  (cytosol)
   Genes: WP_057784350.1 or WP_057784555.1

43. ATP:deoxyadenosine 5'-phosphotransferase, EC 2.7.1.76
   Deoxyadenosine + ATP -> ADP + H+ + dAMP  (cytosol)
   Genes: (WP_260267171.1 or WP_068805188.1) and (WP_260267171.1 or WP_068805188.1)

44. 2'-Deoxyadenosine 5'-monophosphate phosphohydrolase, EC 3.1.3.5
   H2O + dAMP -> Phosphate + Deoxyadenosine  (cytosol)
   Genes: WP_057784555.1

Genes: WP_057782528.1, WP_057783521.1, WP_260274306.1, WP_057784555.1, WP_260267700.1, WP_068804780.1, WP_010623241.1, WP_020923860.1, WP_229923045.1, WP_072533468.1, WP_068807009.1, WP_047021681.1, WP_367365007.1, WP_057783232.1, WP_057783504.1, WP_057782897.1, WP_260274483.1, WP_260267171.1, WP_068805188.1, WP_260266824.1, WP_367364885.1, WP_057783194.1, WP_057783702.1, WP_057783177.1, WP_367365141.1, WP_260268031.1, WP_057784618.1, WP_367365254.1, WP_260267813.1, WP_057782895.1, WP_057784350.1, WP_260267819.1, WP_057783914.1, WP_057783549.1, WP_068805549.1, WP_367365260.1, WP_057784230.1, WP_260266727.1

Subsystem: Purine metabolism